Bile acid biosynthesis in Homo sapiens (part 2 of 2)
Subsystem of blankName (saracardoso/Metabolic_Models), a genome-scale metabolic model of Homo sapiens. It holds 230 reactions and 97 genes.

reaction | equation | compartment | EC | gene rule | PMID
MAR01682 | 5beta-cholestane-3alpha,7alpha-diol + H+ + NADPH + O2 => 5beta-cholestane-3alpha,7alpha,26-triol + H2O + NADP+ | mitochondria | 1.14.13.15 | CYP27A1 | 1708392, 2019602, 9660774
MAR01685 | 5beta-cholestane-3alpha,7alpha,26-triol + NADP+ => 3alpha,7alpha-dihydroxy-5beta-cholestan-26-al + H+ + NADPH | mitochondria | 1.14.13.15 | CYP27A1 | 1708392, 9660774
MAR01693 | 3alpha,7alpha-dihydroxy-5beta-cholestan-26-al + NADPH + O2 => 3alpha,7alpha-dihydroxy-5beta-cholestanate + H2O + NADP+ | mitochondria | 1.14.13.15 | CYP27A1 | 1708392, 9660774
MAR02891: RE1807M | 3alpha,7alpha-dihydroxy-5beta-cholestan-26-al + H2O + NADP+ <=> 3alpha,7alpha-dihydroxy-5beta-cholestanate + 2 H+ + NADPH | mitochondria | 1.14.13.67 | CYP27A1 | 9660774
MAR02885: RE1804M | 5beta-cholestane-3alpha,7alpha,26-triol + NAD+ <=> 3alpha,7alpha-dihydroxy-5beta-cholestan-26-al + H+ + NADH | mitochondria | 1.5.3.11 | CYP27A1 | 9660774
MAR01567: 5-Beta-Cytochrome P450, Family 27, Subfamily A, Polypeptide 1 | 5beta-cholestane-3alpha,7alpha,26-triol + H+ + NADPH + O2 => 3alpha,7alpha-dihydroxy-5beta-cholestan-26-al + 2 H2O + NADP+ | mitochondria | 1.14.13.15 | CYP27A1 | -
MAR01687 | 5beta-cholestane-3alpha,7alpha-diol + H+ + NADPH + O2 => 5beta-cholestane-3alpha,7alpha,27-triol + H2O + NADP+ | mitochondria | 1.14.15.15 | CYP27A1 | 11454857
MAR01689 | 5beta-cholestane-3alpha,7alpha,27-triol + NAD+ => 3alpha,7alpha-dihydroxy-5beta-cholestan-27-al + H+ + NADH | mitochondria | 1.14.15.15 | CYP27A1 | 9660774
MAR01691 | 3alpha,7alpha-dihydroxy-5beta-cholestan-27-al + H2O + NADP+ => 3alpha,7alpha-dihydroxy-5beta-cholestanate + 2 H+ + NADPH | mitochondria | 1.14.13.15 | CYP27A1 | 9660774
MAR01699 | 3alpha,7alpha-dihydroxy-5beta-cholestanate + ATP + CoA => 25(R)DHCA-CoA + AMP + PPi | endoplasmic reticulum | 6.2.1.28, 6.2.1.7 | SLC27A5 or SLC27A2 | 10198260, 12543708, 3183523 Closed in the default model.
MAR01700 | 3alpha,7alpha-dihydroxy-5beta-cholestanate + ATP + CoA => 25(R)DHCA-CoA + AMP + PPi | peroxisome | 6.2.1.28, 6.2.1.7 | SLC27A5 or SLC27A2 | 10198260, 12543708, 3183523 Closed in the default model.
MAR01703 | 25(R)DHCA-CoA => 25(S)DHCA-CoA | peroxisome | 5.1.99.4 | AMACR | 7649182, 11060344, 10655068 Closed in the default model.
MAR01704 | 25(S)DHCA-CoA + O2 => 3alpha,7alpha-dihydroxy-5beta-cholest-24-enoyl-CoA + H2O2 | peroxisome | 1.17.99.3 | ACOX2 | 8943006, 8387517 Closed in the default model.
MAR01706 | 3alpha,7alpha-dihydroxy-5beta-cholest-24-enoyl-CoA + H2O => (24R,25R)3alpha,7alpha,24-trihydroxy-5beta-cholestanoyl-CoA | peroxisome | 4.2.1.107 | ACAA1 and EHHADH and HSD17B4 | 8902629
MAR01708 | (24R,25R)3alpha,7alpha,24-trihydroxy-5beta-cholestanoyl-CoA + NAD+ => 3alpha,7alpha-dihydroxy-24-oxo-5beta-cholestanoyl coa + H+ + NADH | peroxisome | 4.2.1.107 | ACAA1 and EHHADH and HSD17B4 | 8902629
MAR01710 | 3alpha,7alpha-dihydroxy-24-oxo-5beta-cholestanoyl coa + CoA => chenodeoxycholoyl-CoA + propanoyl-CoA | peroxisome | 2.3.1.176, 2.3.1.154 | ACAA1 or SCP2 or MYO5B | 1703300, 10706581
MAR01720 | chenodeoxycholoyl-CoA + taurine => CoA + taurochenodeoxycholate | peroxisome | 2.3.1.65 | BAAT | 12810727, 6884990
MAR00085: Bile Acid Coenzyme A: Amino Acid N-Acyltransferase | chenodeoxycholoyl-CoA + glycine => CoA + glycochenodeoxycholate | peroxisome | 2.3.1.65 | BAAT | - Closed in the default model.
MAR01456: Hydroxysteroid (17-Beta) Dehydrogenase 4 | (24R,25R)3alpha,7alpha,24-trihydroxy-5beta-cholestanoyl-CoA + 2 H+ + 2 NADPH + O2 => 3alpha,7alpha-dihydroxy-5beta-cholest-24-enoyl-CoA + 3 H2O + 2 NADP+ | peroxisome | - | HSD17B4 | -
MAR00059: Acyl-Coenzyme A Oxidase 2, Branched Chain | 3alpha,7alpha-dihydroxy-5beta-cholest-24-enoyl-CoA + FADH2 + 0.5 O2 => (24R,25R)3alpha,7alpha,24-trihydroxy-5beta-cholestanoyl-CoA + FAD | peroxisome | 1.3.3.6 | ACOX2 | 11181649 Closed in the default model.
MAR01711: Peroxisomal Thiolase 2 | 7 3alpha,7alpha-dihydroxy-5beta-cholest-24-enoyl-CoA + 3 CO2 + 8 CoA + 2 H2O => 8 propanoyl-CoA + 7 Chenodeoxyglycocholoyl Coenzyme A | peroxisome | 2.7.7.4 | SCP2 | 1703300
MAR00084: Bile Acid Coenzyme A: Amino Acid N-Acyltransferase | glycine + Chenodeoxyglycocholoyl Coenzyme A => CoA + glycochenodeoxycholate | peroxisome | 2.3.1.65 | BAAT | -
MAR00069: Alpha-Methylacyl Coenzyme A Racemase (Reductase) | 25(R)DHCA-CoA + 0.5 O2 => 3alpha,7alpha-dihydroxy-5beta-cholest-24-enoyl-CoA + H2O | peroxisome | 5.1.99.4 | AMACR | -
MAR02953: Propionyl Coenzyme A C2-Trimethyltridecanoyltransferase | 25(R)DHCA-CoA + CoA + O2 => chenodeoxycholoyl-CoA + H2O + propanoyl-CoA | peroxisome | 2.3.1.154 | SCP2 | 10706581
MAR01727 | AMP + chenodeoxycholoyl-CoA + PPi => ATP + chenodiol + CoA | endoplasmic reticulum | 6.2.1.7 | SLC27A5 or SLC27A2 | 10749848, 10884298, 15026425, 438652, 6173037 Closed in the default model.
MAR01735 | cholesterol + H+ + NADPH + O2 => 24-hydroxycholesterol + H2O + NADP+ | cytosol | 1.14.13.98 | CYP46A1 | 14640697, 10377398
MAR01737 | 24-hydroxycholesterol + H+ + NADPH + O2 => cholest-5-ene-3beta,7alpha,24(S)-triol + H2O + NADP+ | cytosol | 1.14.13.99 | CYP39A1 | 10748047 Closed in the default model.
MAR01738 | cholest-5-ene-3beta,7alpha,24(S)-triol + NAD+ => 4-cholesten-7alpha,24(S)-diol-3-one + H+ + NADH | cytosol | 1.1.1.181 | HSD3B7 | 12679481, 11067870
MAR01739 | 4-cholesten-7alpha,24(S)-diol-3-one + H+ + NADPH + O2 => 4-cholesten-7alpha,12alpha,24(S)-triol-3-one + H2O + NADP+ | cytosol | 1.14.13.95 | CYP8B1 | 10051404
MAR01740 | 4-cholesten-7alpha,12alpha,24(S)-triol-3-one + H+ + NADPH => 5beta-cholestan-7alpha,12alpha,24(S)-triol-3-one + NADP+ | cytosol | 1.3.1.3 | AKR1D1 | 7508385
MAR01742 | 5beta-cholestan-7alpha,12alpha,24(S)-triol-3-one + H+ + NADPH => 5beta-cholestan-3alpha,7alpha,12alpha,24(S)-tetrol + NADP+ | cytosol | 1.1.1.50 | AKR1C4 | 11158055
MAR01741 | 4-cholesten-7alpha,24(S)-diol-3-one + H+ + NADPH => 5beta-cholestan-7alpha,24(S)-diol-3-one + NADP+ | cytosol | 1.3.1.3 | AKR1D1 | 7508385
MAR01743 | 5beta-cholestan-7alpha,24(S)-diol-3-one + H+ + NADPH => 5beta-cholestan-3alpha,7alpha,24(S)-triol + NADP+ | cytosol | 1.1.1.50 | AKR1C4 | 11158055
MAR01746 | 5beta-cholestan-3alpha,7alpha,12alpha,24(S)-tetrol + H+ + NADPH + O2 => 5beta-cholestan-3alpha,7alpha,12alpha,24(S),27-pentol + H2O + NADP+ | mitochondria | 1.14.13.15 | CYP27A1 | 1708392, 2019602, 9660774
MAR01748 | 5beta-cholestan-3alpha,7alpha,12alpha,24(S),27-pentol + H+ + NADPH + O2 => 3alpha,7alpha,12alpha,24(S)-tetrahydroxy-5beta-cholestan-27-al + 2 H2O + NADP+ | mitochondria | 1.14.13.15 | CYP27A1 | 1708392, 9660774
MAR01750 | 3alpha,7alpha,12alpha,24(S)-tetrahydroxy-5beta-cholestan-27-al + NADPH + O2 => H2O + NADP+ + tetraHCA | mitochondria | 1.14.13.15 | CYP27A1 | 1708392, 9660774
MAR01747 | 5beta-cholestan-3alpha,7alpha,24(S)-triol + H+ + NADPH + O2 => 5beta-cholestan-3alpha,7alpha,24(S),27-tetrol + H2O + NADP+ | mitochondria | 1.14.13.15 | CYP27A1 | 1708392, 2019602, 9660774
MAR01749 | 5beta-cholestan-3alpha,7alpha,24(S),27-tetrol + H+ + NADPH + O2 => 3alpha,7alpha,24(S)-trihydroxy-5beta-cholestan-27-al + 2 H2O + NADP+ | mitochondria | 1.14.13.15 | CYP27A1 | 1708392, 9660774
MAR01751 | 3alpha,7alpha,24(S)-trihydroxy-5beta-cholestan-27-al + NADPH + O2 => 3,7,24THCA + H2O + NADP+ | mitochondria | 1.14.13.15 | CYP27A1 | 1708392, 9660774
MAR01754 | ATP + CoA + tetraHCA => 25(R)TetraHCA-CoA + AMP + PPi | cytosol | 6.2.1.7 | SLC27A5 or SLC27A2 | 10479480, 10749848, 11980911
MAR01756 | 3,7,24THCA + ATP + CoA => 3,7,24THCA-CoA + AMP + PPi | cytosol | 6.2.1.7 | SLC27A5 or SLC27A2 | 10479480, 10749848, 11980911
MAR01760 | 25(R)TetraHCA-CoA => (24R,25R)3alpha,7alpha,12alpha,24-tetrahydroxy-5beta-cholestanoyl-CoA | peroxisome | 5.1.99.4 | AMACR | 7649182, 11060344, 10655068
MAR01761 | 3,7,24THCA-CoA => (24R,25R)3alpha,7alpha,24-trihydroxy-5beta-cholestanoyl-CoA | peroxisome | 5.1.99.4 | AMACR | 7649182, 11060344, 10655068
MAR01762 | cholesterol + H+ + NADPH + O2 => 27-hydroxycholesterol + H2O + NADP+ | mitochondria | 1.14.13.15 | CYP27A1 | 1708392
MAR01765 | 27-hydroxycholesterol + H+ + NADPH + O2 => cholest-5-ene-3beta,7alpha,27-triol + H2O + NADP+ | cytosol | 1.14.13.100 | CYP7B1 | 10588945
MAR01766 | cholest-5-ene-3beta,7alpha,27-triol + NAD+ => 4-cholesten-7alpha,27-diol-3-one + H+ + NADH | cytosol | 1.1.1.181 | HSD3B7 | 12679481, 11067870
MAR01767 | 4-cholesten-7alpha,27-diol-3-one + H+ + NADPH + O2 => 4-cholesten-7alpha,12alpha,27-triol-3-one + H2O + NADP+ | cytosol | 1.14.13.95 | CYP8B1 | 10051404 Closed in the default model.
MAR01768 | 4-cholesten-7alpha,12alpha,27-triol-3-one + H+ + NADPH => 5beta-cholestan-7alpha,12alpha,27-triol-3-one + NADP+ | cytosol | 1.3.1.3 | AKR1D1 | 7508385 Closed in the default model.
MAR01770 | 5beta-cholestan-7alpha,12alpha,27-triol-3-one + H+ + NADPH => 5beta-cholestane-3alpha,7alpha,12alpha,26-tetrol + NADP+ | cytosol | 1.1.1.50 | AKR1C4 | 11158055 Closed in the default model.
MAR01769 | 4-cholesten-7alpha,27-diol-3-one + H+ + NADPH => 5beta-cholestan-7alpha,27-diol-3-one + NADP+ | cytosol | 1.3.1.3 | AKR1D1 | 7508385
MAR01771 | 5beta-cholestan-7alpha,27-diol-3-one + H+ + NADPH => 5beta-cholestane-3alpha,7alpha,26-triol + NADP+ | cytosol | 1.1.1.50 | AKR1C4 | 11158055
MAR01776 | cholesterol + H+ + NADPH + O2 => 25-hydroxycholesterol + H2O + NADP+ | endoplasmic reticulum | 1.14.99.38 | CH25H | 9852097
MAR01777 | 25-hydroxycholesterol + H+ + NADPH + O2 => cholest-5-ene-3beta,7alpha,25-triol + H2O + NADP+ | endoplasmic reticulum | 1.14.13.100 | CYP7B1 | 10588945 Closed in the default model.
MAR02184: Cholest-5-Ene-3Beta, 7Alpha-Diol:NAD+ 3-Oxidoreductase Bile Acid Biosynthesis | 25-hydroxycholesterol + NADP+ => 7alpha-hydroxycholest-4-en-3-one + H+ + NADPH | endoplasmic reticulum | 1.1.1.181 | HSD3B7 | 12679481 Closed in the default model.
MAR01781 | cholesterol + H+ + NADPH + O2 => 20-hydroxycholesterol + H2O + NADP+ | endoplasmic reticulum | 1.14.99.38 | CH25H | 9852097 Closed in the default model.
MAR01783 | 20-hydroxycholesterol + NAD+ => 7alpha-hydroxycholest-4-en-3-one + H+ + NADH | endoplasmic reticulum | 1.1.1.145, 5.3.3.1 | HSD3B1 or HSD3B2 | 11067870, 11454857, 10599696, 1401999 Closed in the default model.
MAR01784 | cholesterol + H+ + NADPH + O2 => 26-hydroxycholesterol + H2O + NADP+ | mitochondria | 1.14.99.38 | CH25H | 9852097 Closed in the default model.
MAR03259: RE2814M | 26-hydroxycholesterol + NAD+ => H+ + NADH + 7alpha-hydroxycholest-4-en-3-one | mitochondria | 3.5.1.14 | - | - Closed in the default model.
MAR01785 | cholesterol + H+ + NADPH + O2 => 26-hydroxycholesterol + H2O + NADP+ | endoplasmic reticulum | 1.14.99.38 | CH25H | 9852097 Closed in the default model.
MAR01787 | 26-hydroxycholesterol + NAD+ => 7alpha-hydroxycholest-4-en-3-one + H+ + NADH | endoplasmic reticulum | - | - | - Closed in the default model.
MAR01574: Oxysterol 7Alpha-Hydroxylase | 26-hydroxycholesterol + H+ + NADPH + O2 => H2O + NADP+ + cholest-5-ene-3beta,7alpha,27-triol | endoplasmic reticulum | - | CYP7B1 | - Closed in the default model.
MAR01786 | cholesterol + H+ + NADPH + O2 => 26-hydroxycholesterol + H2O + NADP+ | cytosol | 1.14.99.38 | CH25H | 9852097
MAR01797 | 26-hydroxycholesterol + H+ + NADPH + O2 => cholest-5-ene-3beta,7alpha,27-triol + H2O + NADP+ | cytosol | 1.14.13.- | CYP2E1 or CYP27A1 | 11181760, 11067870, 11454857 Closed in the default model.
MAR01810 | 5beta-cholestan-3alpha,7alpha,12alpha-triol + H+ + NADPH + O2 => 5beta-cholestane-3alpha,7alpha,12alpha,25-tetrol + H2O + NADP+ | endoplasmic reticulum | 1.14.13.67 | CYP3A4 | 11454857, 9931427, 10706592
MAR01811 | 5beta-cholestane-3alpha,7alpha,12alpha,25-tetrol + H+ + NADPH + O2 => 5beta-cholestane-3alpha,7alpha,12alpha,24s,25-pentol + H2O + NADP+ | endoplasmic reticulum | 1.14.13.15 | CYP27A1 | 11454857
MAR01813 | 3alpha,7alpha,12alpha,25-tetrahydroxy-5beta-cholestane-24-one + H+ + NADPH <=> 5beta-cholestane-3alpha,7alpha,12alpha,24s,25-pentol + NADP+ | endoplasmic reticulum | 1.1.1.- | HSD17B14 or HSD3B7 or DHRS2 or HTATIP2 or RDH10 or MDH1B or RDH12 or CBR4 or CTBP1 or RDH13 or BDH2 or HSD11B1L or SDR9C7 or SDR16C5 or HSD11B2 or SDR42E2 or SDR42E1 or WWOX or AKR1C1 or ADH5 or AKR1B10 or HSD17B11 or AKR1C4 or HSD17B8 or AKR1B15 or RDH14 | 9931427, 10706592
MAR01831 | cholate + H2O + NADP+ => 3alpha,12alpha-dihydroxy-5beta-cholanate + H+ + NADPH + O2 | endoplasmic reticulum | 1.14.13.17 | CYP7A1 | 12393855, 11344576 Closed in the default model.
MAR01833 | 3alpha,12alpha-dihydroxy-5beta-cholanate + ATP + CoA => AMP + deoxycholoyl-CoA + PPi | endoplasmic reticulum | 6.2.1.7 | SLC27A5 or SLC27A2 | 6639941 Closed in the default model.
MAR12188: UDP-Glucuronosyltransferase (UGT) ER (deoxycholic acid) | 3alpha,12alpha-dihydroxy-5beta-cholanate + UDP-glucuronate => UDP + Deoxycholic acid-24glucuronide, CDA-24G | endoplasmic reticulum | 2.4.1.17 | UGT2B7 or UGT2A1 | 23756265, 21995321 Closed in the default model.
MAR12192: UDP-Glucuronosyltransferase (UGT) ER (deoxycholic acid) | 3alpha,12alpha-dihydroxy-5beta-cholanate + UDP-glucuronate => UDP + Deoxycholic acid-3glucuronide, CDA-3G | endoplasmic reticulum | 2.4.1.17 | UGT2B7 or UGT2A1 | 23756265, 21995321 Closed in the default model.
MAR01840 | H+ + lithocholate + NADPH + O2 => 3alpha,12alpha-dihydroxy-5beta-cholanate + H2O + NADP+ | endoplasmic reticulum | 1.14.13.95 | CYP8B1 | 11980911 Closed in the default model.
MAR01842 | AMP + H+ + PPi + taurolithocholate => ATP + lithocholate + taurine | peroxisome | 6.2.1.-, 2.3.1.65 | BAAT | 11980911, 11980911 Closed in the default model.
MAR01846 | glycolithocholate + PAPS => H+ + PAP + sulfoglycolithocholate | cytosol | 2.8.2.14 | SULT2A1 | -
MAR03908 | cysteine + O2 => 3-sulfinoalanine + 2 H+ | cytosol | 1.13.11.20 | CDO1 | 7524679
MAR03910 | 3-sulfinoalanine + 2 H+ => CO2 + hypotaurine | cytosol | 4.1.1.15, 4.1.1.29 | GAD1 or GAD2 or CSAD | 1516767, 6128735, 6956856 Closed in the default model.
MAR08063 | 2 3-sulfinoalanine + 2 H+ + O2 => 2 L-cysteate | cytosol | - | - | - Closed in the default model.
MAR08065 | H+ + L-cysteate => CO2 + taurine | cytosol | 4.1.1.15, 4.1.1.29 | GAD1 or GAD2 or CSAD | - Closed in the default model.
MAR04679 | cysteamine + O2 => H+ + hypotaurine | cytosol | 1.13.11.19 | ADO | 17153586, 17581819, 3657558 Closed in the default model.
MAR08064 | 2 3-sulfinoalanine + 2 H+ + O2 => 2 L-cysteate | mitochondria | - | - | - Closed in the default model.
MAR01571: Cytochrome P450, Family 46, Subfamily A, Polypeptide 1 | cholesterol + H+ + NADPH + O2 => H2O + NADP+ + 24-hydroxycholesterol | endoplasmic reticulum | - | CYP46A1 | - Closed in the default model.
MAR01569: Oxysterol 7-Alpha-Hydroxylase | H+ + NADPH + O2 + 24-hydroxycholesterol => H2O + NADP+ + cholest-5-ene-3beta,7alpha,24(S)-triol | endoplasmic reticulum | 1.14.13.15 | CYP39A1 | - Closed in the default model.
MAR02881: Steroid Delta-Isomerase | NAD+ + 20-hydroxycholesterol => H+ + NADH + 7alpha-hydroxycholest-4-en-3-one | mitochondria | 5.3.3.1 | HSD3B1 or HSD3B2 | 10599696, 11067870, 11454857, 1401999 Closed in the default model.
MAR02895: 3Alpha-Hydroxysteroid 3-Dehydrogenase (Si-Specific) | 5beta-cholestane-3alpha,7alpha-diol + 2 NADP+ => 2 H+ + 2 NADPH + 7alpha-hydroxycholest-4-en-3-one | mitochondria | 1.1.1.50 | - | 11454857 Closed in the default model.
MAR10448: Formation of 7-Ketolithocholate | H+ + NADPH + O2 + Chenodeoxycholate => 2 H2O + NADP+ + 7-Ketolithocholate | cytosol | - | - | 11344576, 6631218
MAR10449: Formation of Ursodeoxycholate | H+ + NADPH + 7-Ketolithocholate => NADP+ + ursodeoxycholate | cytosol | - | - | 11344576, 6631218
MAR10450: Formation of Ursodeoxycholyl Coa | ATP + CoA + ursodeoxycholate => AMP + PPi + Ursodeoxycholyl Coenzyme A | cytosol | - | - | 11344576, 6631218
MAR12305: Ursodeoxycholic acid sulfotransferase | PAPS + ursodeoxycholate => H+ + PAP + Ursodeoxycholic acid 3-sulfate | cytosol | 2.8.2.14 | SULT2A1 | 16949895, 19131563, 25210150
MAR10128 | ATP + CoA + ursodeoxycholate => AMP + PPi + ursodeoxycholoyl-CoA | cytosol | - | - | -
MAR10129 | H2O + ursodeoxycholoyl-CoA => CoA + H+ + ursodeoxycholate | cytosol | - | - | - Closed in the default model.
MAR12146: 3-dehydro-chenodehydroxycholic acid formation | H+ + NADPH + O2 + Chenodeoxycholate => 2 H2O + NADP+ + 3-Dehydrochenodeoxychollyc acid; 7oxo-3alpha-hydroxy-5beta-cholan-24-oic acid | cytosol | 1.14.13.97 | CYP3A4 | 15708356, 17263554 Closed in the default model.
MAR12168: UDP-Glucuronosyltransferase (UGT) (cholic acid) | cholate + UDP-glucuronate => UDP + Cholic acid-24glucuronide, CA-24G | endoplasmic reticulum | 2.4.1.17 | UGT2A1 | 10529008, 8244999, 21995321, 23756265 Closed in the default model.
MAR12174: UDP-Glucuronosyltransferase (UGT) cytosolic (chenodeoxycholic acid) | UDP-glucuronate + Chenodeoxycholate => UDP + Chenodeoxycholic acid-24glucuronide, CDCA-24G | cytosol | 2.4.1.17 | UGT2A3 or UGT2A1 or UGT1A3 | 17058234, 23756265, 25210150 Closed in the default model.
MAR12175: UDP-Glucuronosyltransferase (UGT) (chenodeoxycholic acid) | UDP-glucuronate + Chenodeoxycholate => UDP + Chenodeoxycholic acid-24glucuronide, CDCA-24G | endoplasmic reticulum | 2.4.1.17 | UGT2A3 or UGT2A1 or UGT1A3 | 17058234, 23756265, 25210150 Closed in the default model.
MAR12178: UDP-Glucuronosyltransferase (UGT) cytosolic (chenodeoxycholic acid) | UDP-glucuronate + Chenodeoxycholate => UDP + Chenodeoxycholic acid-3glucuronide, CDCA-3G | cytosol | 2.4.1.17 | UGT2A3 or UGT2B7 or UGT2A1 | 17058234, 23756265, 25210150, 16749861, 10529008 Closed in the default model.
MAR12179: UDP-Glucuronosyltransferase (UGT) ER (chenodeoxycholic acid) | UDP-glucuronate + Chenodeoxycholate => UDP + Chenodeoxycholic acid-3glucuronide, CDCA-3G | endoplasmic reticulum | 2.4.1.17 | UGT2A3 or UGT2B7 or UGT2A1 | 17058234, 23756265, 25210150, 16749861, 10529008 Closed in the default model.
MAR12183: Chenodeoxycholic acid 6alpha-hydroxylase | H+ + NADPH + O2 + Chenodeoxycholate => H2O + NADP+ + Hyocholic acid; gamma-Muricholate | cytosol | 1.14.13.97 | CYP3A4 | 10216279, 17263554 Closed in the default model.
MAR12246: UDP-Glucuronosyltransferase (UGT) cytosolic (hyocholic acid) | UDP-glucuronate + Hyocholic acid; gamma-Muricholate => UDP + Hyocholic acid-24glucuronide, HCA-24G | cytosol | 2.4.1.17 | UGT2A3 or UGT2B7 or UGT2A1 | 10529008, 8244999, 21995321, 23756265 Closed in the default model.
MAR12250: UDP-Glucuronosyltransferase (UGT) cytosolic (hyocholic acid) | UDP-glucuronate + Hyocholic acid; gamma-Muricholate => UDP + Hyocholic acid-6glucuronide, HCA-6G | cytosol | 2.4.1.17 | UGT2B4 or UGT2B7 | 10529008, 8244999, 23756265 Closed in the default model.
MAR12247: UDP-Glucuronosyltransferase (UGT) (hyocholic acid) | UDP-glucuronate + Hyocholic acid; gamma-Muricholate => UDP + Hyocholic acid-24glucuronide, HCA-24G | endoplasmic reticulum | 2.4.1.17 | UGT2A3 or UGT2B7 or UGT2A1 | 10529008, 8244999, 21995321, 23756265 Closed in the default model.
MAR12251: UDP-Glucuronosyltransferase (UGT) ER (hyocholic acid) | UDP-glucuronate + Hyocholic acid; gamma-Muricholate => UDP + Hyocholic acid-6glucuronide, HCA-6G | endoplasmic reticulum | 2.4.1.17 | UGT2B4 or UGT2B7 | 10529008, 8244999, 23756265 Closed in the default model.
MAR12255: UDP-Glucuronosyltransferase (UGT) (hyodeoxycholic acid) | UDP-glucuronate + hyodeoxycholate => H+ + UDP + Hyodeoxycholic acid-24glucuronide, HDCA-24G | endoplasmic reticulum | 2.4.1.17 | UGT2A3 or UGT2A1 or UGT1A3 | 10529008, 8244999, 21995321, 23756265 Closed in the default model.
MAR12259: UDP-Glucuronosyltransferase (UGT) ER (hyodeoxycholic acid) | UDP-glucuronate + hyodeoxycholate => H+ + UDP + Hyodeoxycholic acid-6glucuronide, HDCA-6G | endoplasmic reticulum | 2.4.1.17 | UGT2A3 or UGT2B4 or UGT2B7 or UGT2A1 | 10529008, 8244999, 23756265 Closed in the default model.
MAR12273: UDP-Glucuronosyltransferase (UGT) ER (lithocholic acid) | lithocholate + UDP-glucuronate => UDP + Lithocholic acid-24glucuronide, CDCA-24G | endoplasmic reticulum | 2.4.1.17 | UGT2A3 or UGT2B7 or UGT2A1 or UGT1A3 | 17058234, 23756265, 25210150 Closed in the default model.
MAR12277: UDP-Glucuronosyltransferase (UGT) ER (lithocholic acid) | lithocholate + UDP-glucuronate => UDP + Lithocholic acid-3glucuronide, CDCA-3G | endoplasmic reticulum | 2.4.1.17 | UGT2A3 or UGT2B7 or UGT2A1 | 17058234, 23756265, 25210150, 16749861, 10529008, 21995321 Closed in the default model.
MAR12293: Taurodeoxycholic acid sulfotransferase | PAPS + taurodeoxycholate => H+ + PAP + Taurodeoxycholic acid 3-sulfate | cytosol | 2.8.2.14 | SULT2A1 | 16949895, 19131563, 25210150 Closed in the default model.
MAR10080 | ATP + CoA + alpha-muricholic acid => AMP + PPi + alpha-muricholoyl-CoA | cytosol | - | - | 17404808, 19498215 Closed in the default model.
MAR10092 | H2O + alpha-muricholoyl-CoA => CoA + H+ + alpha-muricholic acid | cytosol | - | - | 12810727, 6884990 Closed in the default model.
MAR10094 | ATP + CoA + beta-muricholic acid => AMP + PPi + beta-muricholoyl-CoA | cytosol | 6.2.1.7 | - | 12810727, 6884990 Closed in the default model.
MAR10095 | H2O + beta-muricholoyl-CoA => CoA + H+ + beta-muricholic acid | cytosol | - | - | 12810727, 6884990 Closed in the default model.
MAR10097 | ATP + CoA + omega-muricholic acid => AMP + PPi + omega-muricholoyl-CoA | cytosol | 6.2.1.7 | - | 12810727, 6884990 Closed in the default model.
MAR10098 | H2O + omega-muricholoyl-CoA => CoA + H+ + omega-muricholic acid | cytosol | - | - | 12810727, 6884990 Closed in the default model.
MAR10105 | ATP + CoA + hyocholic acid => AMP + PPi + hyocholoyl-CoA | cytosol | 6.2.1.7 | - | 12810727, 6884990 Closed in the default model.
MAR10106 | H2O + hyocholoyl-CoA => CoA + H+ + hyocholic acid | cytosol | - | - | 12810727, 6884990 Closed in the default model.
MAR10111 | ATP + CoA + dehydrocholic acid => AMP + PPi + dehydrocholoyl-CoA | cytosol | 6.2.1.7 | - | 12810727, 6884990 Closed in the default model.
MAR10112 | H2O + dehydrocholoyl-CoA => CoA + H+ + dehydrocholic acid | cytosol | - | - | 12810727, 6884990 Closed in the default model.